Glycine, serine and threonine metabolism in an organism or community that the file does not name
Subsystem of SRR9275192.asm1 (Gibbons-Lab/2021_microbiome_course_data), a genome-scale metabolic model of an organism or community that the file does not name. It holds 8 reactions and 8 genes.
The model file names no subsystems; reactions are grouped by the subsystem or pathway that their identifiers have in BiGG, VMH, KEGG or MetaCyc, so a group may be only a fragment of its pathway.

- Choline + NADP+ -> Betaine aldehyde + H+ + NADPH in the cytosol. CHOLD3, encoded by k141_16_155 or k141_16_63.
- Betaine aldehyde + H2O + NAD+ -> Glycine betaine + 2 H+ + NADH in the cytosol. Betaine-aldehyde dehydrogenase (EC 1.2.1.8), no gene assigned.
- L-2,4-Diaminobutanoate + 2-Oxoglutarate + H+ -> L-Aspartate 4-semialdehyde + L-Glutamate in the cytosol. DABAAT (EC 2.6.1.76), encoded by k141_23_14.
- Glycine + H+ + Lipoylprotein S2X -> S Aminomethyldihydrolipoylprotein CH6NS2X + CO2 in the cytosol. Glycine-cleavage complex (EC 1.4.4.2), encoded by k141_20_17 or (k141_16_109 and k141_20_17).
- 2-Oxobutanoate + CoA + NAD+ -> CO2 + NADH + Propanoyl-CoA in the cytosol. 2-Oxobutanoate dehydrogenase, cytosolic, encoded by k141_16_109 or k141_52_83.
- L-Serine -> 2-aminoprop-2-enoate + H2O + H+ in the cytosol. SERDA, encoded by k141_52_139.
- 2-aminoprop-2-enoate + H2O + H+ -> Ammonium + Pyruvate in the cytosol. APDH, no gene assigned.
- L-Serine -> H+ + Ammonia + Pyruvate in the cytosol. L-serine ammonia-lyase (EC 4.3.1.15, 4.3.1.17, 4.3.1.19), encoded by k141_2_2.